modelPP_hLF (edkerk/pcSecYeastSpecies): Exchange and demand reactions (part 2 of 4)
Organism: Komagataella phaffii GS115
4392 reactions.

Boundary reactions, cytoplasm, leaves the system: EAR80ym_no_2_rvs_complex; ECOAH1x_no_1_fwd_complex; ECOAH1x_no_2_fwd_complex; ECOAH2p_no_1_fwd_complex; ECOAH2p_no_2_fwd_complex; ECOAH3x_no_1_fwd_complex; ECOAH3x_no_2_fwd_complex; ETFQO_no_1_fwd_complex; ETFQO_no_1_rvs_complex; FACOAE160_no_1_fwd_complex; FACOAE180_no_1_fwd_complex; FACOAL180_no_1_fwd_complex; FACOAL180_no_2_fwd_complex; FACOAL180_no_3_fwd_complex; FACOAL183_no_1_fwd_complex; FACOAL183_no_2_fwd_complex; FACOAL183_no_3_fwd_complex; FALDH2_no_1_fwd_complex; FALGTHLs_no_1_fwd_complex; FEROc_no_1_fwd_complex; FOLD3_no_1_fwd_complex; FRDO_no_1_fwd_complex; FRDO_no_1_rvs_complex; G12MT1_no_1_fwd_complex; G12MT2_no_1_fwd_complex; G13MT_no_1_fwd_complex; G16MT_no_1_fwd_complex; GLCNACPT_no_1_fwd_complex; GLCNACT_no_1_fwd_complex; GLCNACT_no_2_fwd_complex; GLNtm_no_1_fwd_complex; GLNtm_no_1_rvs_complex; GLNTRAT_no_1_fwd_complex; GLNTRATm_no_1_fwd_complex; GLUSy_no_1_fwd_complex; GLYO_no_1_fwd_complex; GLYtm_no_1_fwd_complex; GLYtm_no_1_rvs_complex; GLYTRSm_no_1_fwd_complex; GNK_no_1_fwd_complex; GPDDA2_no_1_fwd_complex; GPIMTer_no_1_fwd_complex; GPIMTer_no_2_fwd_complex; GPIMTer_no_3_fwd_complex; GPIMTer_no_4_fwd_complex; GPIMTer_no_5_fwd_complex; GPIMTer_no_6_fwd_complex; GPIMTer_no_7_fwd_complex; GPIMTer_no_8_fwd_complex; GPIMTer_no_9_fwd_complex; GPIMTer_no_10_fwd_complex; GPIMTer_no_11_fwd_complex; GPIMTer_no_12_fwd_complex; GPIMTer_no_13_fwd_complex; GPIMTer_no_14_fwd_complex; GTHRDHpp_no_1_fwd_complex; GUACYC_no_1_fwd_complex; H5MTer_no_1_fwd_complex; H5MTer_no_2_fwd_complex; H5MTer_no_3_fwd_complex; H5MTer_no_4_fwd_complex; H5MTer_no_5_fwd_complex; H5MTer_no_6_fwd_complex; H5MTer_no_7_fwd_complex; H5MTer_no_8_fwd_complex; H5MTer_no_9_fwd_complex; H5MTer_no_10_fwd_complex; H5MTer_no_11_fwd_complex; H5MTer_no_12_fwd_complex; H5MTer_no_13_fwd_complex; H5MTer_no_14_fwd_complex; H5MTer_no_15_fwd_complex; H6ET3er_no_1_fwd_complex; H6ET3er_no_2_fwd_complex; H6MTer_no_1_fwd_complex; H6MTer_no_1_rvs_complex; H6MTer_no_2_fwd_complex; H6MTer_no_2_rvs_complex; H6MTer_no_3_fwd_complex; H6MTer_no_3_rvs_complex; H6MTer_no_4_fwd_complex; H6MTer_no_4_rvs_complex; H6MTer_no_5_fwd_complex; H6MTer_no_5_rvs_complex; H6MTer_no_6_fwd_complex; H6MTer_no_6_rvs_complex; H6MTer_no_7_fwd_complex; H6MTer_no_7_rvs_complex; H6MTer_no_8_fwd_complex; H6MTer_no_8_rvs_complex; H6MTer_no_9_fwd_complex; H6MTer_no_9_rvs_complex; H6MTer_no_10_fwd_complex; H6MTer_no_10_rvs_complex; H6MTer_no_11_fwd_complex; H6MTer_no_11_rvs_complex; H6MTer_no_12_fwd_complex; H6MTer_no_12_rvs_complex; H6MTer_no_13_fwd_complex; H6MTer_no_13_rvs_complex; H6MTer_no_14_fwd_complex; H6MTer_no_14_rvs_complex; H6MTer_no_15_fwd_complex; H6MTer_no_15_rvs_complex; H6MTg_no_1_fwd_complex; H6MTg_no_1_rvs_complex; HACD1x_no_1_fwd_complex; HACD1x_no_2_fwd_complex; HACD2x_no_1_fwd_complex; HACD2x_no_2_fwd_complex; HACD3x_no_1_fwd_complex; HACD3x_no_2_fwd_complex; HACDp20_no_1_fwd_complex; HACDp20_no_2_fwd_complex; HACDp22_no_1_fwd_complex; HACDp22_no_2_fwd_complex; HACDp24_no_1_fwd_complex; HACDp24_no_2_fwd_complex; HSERTAm_no_1_fwd_complex; HSERTAm_no_1_rvs_complex; HXAND_no_1_fwd_complex; KAS14m_no_1_fwd_complex; KATp20_no_1_fwd_complex; KATp22_no_1_fwd_complex; KATp24_no_1_fwd_complex; KYNAKGAT_no_1_fwd_complex; LFORKYNHYD_no_1_fwd_complex; LPASE_no_1_fwd_complex; LPASE_no_2_fwd_complex; lplipa2_no_1_fwd_complex; lplipa2_no_2_fwd_complex; LTA4H_no_1_fwd_complex; LYSMTF1n_no_1_fwd_complex; LYSMTF1n_no_2_fwd_complex; LYSMTF1n_no_3_fwd_complex; LYSMTF2n_no_1_fwd_complex; LYSMTF2n_no_2_fwd_complex; LYSMTF3n_no_1_fwd_complex; LYSMTF3n_no_2_fwd_complex; M4BET2er_no_1_fwd_complex; M4BET2er_no_1_rvs_complex; M4CET3er_no_1_fwd_complex; M4CET3er_no_1_rvs_complex; MAN1PT2_no_1_fwd_complex; MAN1PT2_no_1_rvs_complex; MAN1PT2_no_2_fwd_complex; MAN1PT2_no_2_rvs_complex; MAOX_no_1_fwd_complex; MAOX_no_2_fwd_complex; MAOX_no_3_fwd_complex.
Boundary reactions, cytoplasm, leaves the system: MCITD_no_1_fwd_complex; ME1_no_1_fwd_complex; MG1er_no_1_fwd_complex; MG2er_no_1_fwd_complex; MG3er_no_1_fwd_complex; MI13PP_no_1_fwd_complex; MI145P6Kc_no_1_fwd_complex; MI145PP_no_1_fwd_complex; MI145PP_no_2_fwd_complex; MI145PP_no_3_fwd_complex; MI145PP_no_4_fwd_complex; MI14PP_no_1_fwd_complex; MI14PP_no_1_rvs_complex; MI14PP_no_2_fwd_complex; MI14PP_no_2_rvs_complex; MI14PP_no_3_fwd_complex; MI14PP_no_3_rvs_complex; MI14PP_no_4_fwd_complex; MI14PP_no_4_rvs_complex; MI3PP_no_1_fwd_complex; MI4PP_no_1_fwd_complex; MI4PP_no_1_rvs_complex; MI4PP_no_2_fwd_complex; MI4PP_no_2_rvs_complex; MI4PP_no_3_fwd_complex; MI4PP_no_3_rvs_complex; MM8Ber_no_1_fwd_complex; MM8Ber_no_2_fwd_complex; MMTSAO_no_1_fwd_complex; NADDP_no_1_fwd_complex; NICRNS_no_1_fwd_complex; NODOx_no_1_fwd_complex; NODOx_no_1_rvs_complex; NP1_no_1_fwd_complex; NP1_no_1_rvs_complex; NTP1_no_1_fwd_complex; NTP1_no_2_fwd_complex; NTP1_no_3_fwd_complex; NTP1_no_4_fwd_complex; NTP1_no_5_fwd_complex; NTP1_no_6_fwd_complex; NTP1_no_7_fwd_complex; NTP1_no_8_fwd_complex; NTP1_no_9_fwd_complex; NTP1_no_10_fwd_complex; NTP1_no_11_fwd_complex; NTP1_no_12_fwd_complex; NTP1_no_13_fwd_complex; NTP1_no_14_fwd_complex; NTP1_no_15_fwd_complex; NTP1_no_16_fwd_complex; NTP1_no_17_fwd_complex; NTP1_no_18_fwd_complex; NTP1_no_19_fwd_complex; NTP1_no_20_fwd_complex; NTP1_no_21_fwd_complex; NTP1_no_22_fwd_complex; NTP1_no_23_fwd_complex; NTP1_no_24_fwd_complex; NTP1_no_25_fwd_complex; NTP1er_no_1_fwd_complex; NTP1er_no_2_fwd_complex; NTP1er_no_3_fwd_complex; NTP1er_no_4_fwd_complex; NTP1g_no_1_fwd_complex; NTP1g_no_2_fwd_complex; NTP1m_no_1_fwd_complex; NTP1m_no_2_fwd_complex; NTP3v_no_1_fwd_complex; NTP3v_no_2_fwd_complex; NTPP1_no_1_fwd_complex; OPAHir_no_1_fwd_complex; P5CRm_no_1_fwd_complex; PDHa1_no_1_fwd_complex; PDHa2_no_1_fwd_complex; PI4PP_no_1_fwd_complex; PIACGT_no_1_fwd_complex; PIACGT_no_1_rvs_complex; PIACGT_no_2_fwd_complex; PIACGT_no_2_rvs_complex; PIPLC_no_1_fwd_complex; pla2_2_no_1_fwd_complex; pla2_2_no_2_fwd_complex; plipa2_no_1_fwd_complex; PPNCL3_no_1_fwd_complex; PROTRSm_no_1_fwd_complex; PUTA3_no_1_fwd_complex; PUTA3_no_1_rvs_complex; PUTA3_no_2_fwd_complex; PUTA3_no_2_rvs_complex; SBTPD_no_1_fwd_complex; SBTPD_no_1_rvs_complex; SERTRSm_no_1_fwd_complex; SPODM_no_1_fwd_complex; SPODM_no_2_fwd_complex; SPODMm_no_1_fwd_complex; SPODMm_no_2_fwd_complex; SPODMm_no_3_fwd_complex; SPODMm_no_4_fwd_complex; TRPS2_no_1_fwd_complex; TRPS2_no_2_fwd_complex; TRPS3r_no_1_fwd_complex; TRPS3r_no_1_rvs_complex; TRPS3r_no_2_fwd_complex; TRPS3r_no_2_rvs_complex; UDPDOLPT_no_1_fwd_complex; UREAt_no_1_fwd_complex; UREAt_no_2_fwd_complex; UREAt_no_3_fwd_complex; UREAt_no_4_fwd_complex; VALt5m_no_1_fwd_complex; VPAMT_no_1_fwd_complex; VPAMT_no_1_rvs_complex; XAND_no_1_fwd_complex; XAO2_no_1_fwd_complex; ABTDG_no_1_fwd_complex; ASNtm_no_1_fwd_complex; ASNtm_no_1_rvs_complex; 3HBCOAHLm_no_1_fwd_complex; GLNFRDOX_no_1_fwd_complex; FCYTB5R_no_1_fwd_complex; FCYTB5R_no_2_fwd_complex; NADHKm_no_1_fwd_complex; OSUCCCL_no_1_fwd_complex; OSUCCCLm_no_1_fwd_complex; ACOAO20p_no_1_fwd_complex; ACOAO22p_no_1_fwd_complex; ACOAO24p_no_1_fwd_complex; ACOAO04p_no_1_fwd_complex; ACOAO06p_no_1_fwd_complex; ACOAO08p_no_1_fwd_complex; GTP89H_no_1_fwd_complex; ICLx_no_1_fwd_complex; TRNAALAMET_no_1_fwd_complex; TRNAALAMET_no_1_rvs_complex; TRNAGUAMETc_no_1_fwd_complex; TRNAGUAMETc_no_1_rvs_complex; TRNAGUAMETm_no_1_fwd_complex; TRNAGUAMETm_no_1_rvs_complex; AKGDH1_no_1_fwd_complex; CYSTH2SS_no_1_fwd_complex; FOLR_no_1_fwd_complex; E3MMALOR_no_1_fwd_complex; DOLPPP_no_1_fwd_complex; TRNADMPPT_no_1_fwd_complex; HISTD_no_1_fwd_complex; PCH_no_1_fwd_complex; AGL_PP_no_1_fwd_complex; AGL_PP_no_2_fwd_complex; PAL_PP_no_1_fwd_complex.
Boundary reactions, cytoplasm, leaves the system: PAL_PP_no_2_fwd_complex; HXDCALOR_no_1_fwd_complex; DHORDm_no_1_fwd_complex; DHORDm_no_1_rvs_complex; ICDOXSUC_no_1_fwd_complex; ICDOXSUCm_no_1_fwd_complex; 2OXOADOX_no_1_fwd_complex; 2OXOADOX_no_2_fwd_complex; PGH_no_1_fwd_complex; PETH_no_1_fwd_complex; PEH_no_1_fwd_complex; URATEHO_no_1_fwd_complex; OLIGOPK_no_1_fwd_complex; OLIGOPK_no_1_rvs_complex; OLIGOPK_no_2_fwd_complex; OLIGOPK_no_2_rvs_complex; OLIGOPK_no_3_fwd_complex; OLIGOPK_no_3_rvs_complex; FCYTDESAT18_no_1_fwd_complex; FCYTDESAT18_no_2_fwd_complex; FOLR2m_no_1_fwd_complex; FOLR2m_no_1_rvs_complex; CHTNDAe_no_1_fwd_complex; NARGNHOX_no_1_fwd_complex; FICYTCS_no_1_fwd_complex; PDHbrm_no_1_fwd_complex; GALURUT_no_1_fwd_complex; GALURUT_no_1_rvs_complex; 3OASTO_no_1_fwd_complex; 3OASTO_no_1_rvs_complex; ECOAH9p_no_1_fwd_complex; ECOAH10p_no_1_fwd_complex; ECOAH12p_no_1_fwd_complex; SBTK6_no_1_fwd_complex; SBTK6_no_2_fwd_complex; SBTK6_no_3_fwd_complex; SBTK6_no_4_fwd_complex; HISTD1_no_1_fwd_complex; RNAUUM_no_1_fwd_complex; RNAUUM_no_1_rvs_complex; RNAUUM_no_2_fwd_complex; RNAUUM_no_2_rvs_complex; RNAUUM_no_3_fwd_complex; RNAUUM_no_3_rvs_complex; TRNAPSURI_no_1_fwd_complex; TRNAPSURI_no_1_rvs_complex; TRNAPSURI_no_2_fwd_complex; TRNAPSURI_no_2_rvs_complex; TRNAPSURI_no_3_fwd_complex; TRNAPSURI_no_3_rvs_complex; TRNAPSURI_no_4_fwd_complex; TRNAPSURI_no_4_rvs_complex; TRNAPSURI_no_5_fwd_complex; TRNAPSURI_no_5_rvs_complex; TRNAPSURIm_no_1_fwd_complex; TRNAPSURIm_no_1_rvs_complex; TRNAPSURIm_no_2_fwd_complex; TRNAPSURIm_no_2_rvs_complex; 4NPHPP_no_1_fwd_complex; PTPPALDHT_no_1_fwd_complex; PTPPALDHT_no_2_fwd_complex; MCPSULT_no_1_fwd_complex; ARDENDR_no_1_fwd_complex; ARDENDR_no_2_fwd_complex; ARDENDR_no_3_fwd_complex; ARDENDR_no_4_fwd_complex; ARDENDR_no_5_fwd_complex; ARDENDR_no_6_fwd_complex; 13DAMPPO_no_1_fwd_complex; 13DAMPPO_no_2_fwd_complex; 13DAMPPO_no_3_fwd_complex; AKGDH2_no_1_fwd_complex; ARGTRNATR_no_1_fwd_complex; GLUAATRANS_no_1_fwd_complex; GLUAATRANS_no_1_rvs_complex; ASPTRNAQL_no_1_fwd_complex; ASPTRNAQLm_no_1_fwd_complex; NTMELYSH_no_1_fwd_complex; NTMELYSH_no_2_fwd_complex; LPEAT_PP_no_1_fwd_complex; OXPTPH_no_1_fwd_complex; ALACPYRL_no_1_fwd_complex; ALACPYRL_no_2_fwd_complex; 4HTHBDH_no_1_fwd_complex; 4HTHBDH_no_1_rvs_complex; BTNCBXLH_no_1_fwd_complex; UPPDC2_no_1_fwd_complex; FAPTPAH_no_1_fwd_complex; 25DAPTPM_no_1_fwd_complex; 3H3M2OPR_no_1_fwd_complex; 3H3M2OPS_no_1_fwd_complex; BTNAPOCL_no_1_fwd_complex; DHDPP_no_1_fwd_complex; DHDPP_no_2_fwd_complex; GPIAT_no_1_fwd_complex; GPIAT_no_1_rvs_complex; GPIAT_no_2_fwd_complex; GPIAT_no_2_rvs_complex; CERASE224_no_1_fwd_complex; CERASE224_no_2_fwd_complex; CERASE226_no_1_fwd_complex; CERASE226_no_2_fwd_complex; 5HIURATEH_no_1_fwd_complex; PAOX_no_1_fwd_complex; PAOX_no_2_fwd_complex; PAOX_no_3_fwd_complex; MI3PS_no_1_fwd_complex; DKMPPDb_no_1_fwd_complex; DKMPPDa_no_1_fwd_complex; CYSST_no_1_fwd_complex; OGLYCOS_no_1_fwd_complex; OGLYCOS_no_1_rvs_complex; OGLYCOS_no_2_fwd_complex; OGLYCOS_no_2_rvs_complex; OGLYCOS_no_3_fwd_complex; OGLYCOS_no_3_rvs_complex; OGLYCOS_no_4_fwd_complex; OGLYCOS_no_4_rvs_complex; OACPN6OT_no_1_fwd_complex; PN6OLST_no_1_fwd_complex; OACPSST_no_1_fwd_complex; LPACPN6LPT_no_1_fwd_complex; LPTAYYLT_no_1_fwd_complex; LPPROTL_no_1_fwd_complex; SERSECTRSm_no_1_fwd_complex; SERSECTRS_no_1_fwd_complex; APCADVS_no_1_fwd_complex; SLD_no_1_fwd_complex; SLD_no_1_rvs_complex; DOLPMT5_no_1_fwd_complex; 16MANASE_no_1_fwd_complex; 16MANASE_no_1_rvs_complex; MLCLPNAT_no_1_fwd_complex; CLPNAH_no_1_fwd_complex; CLPNAH_no_2_fwd_complex; DAHSS_no_1_fwd_complex; Coq1_no_1_fwd_complex; Coq1_no_2_fwd_complex; TRNADHUS_no_1_fwd_complex; TRNADHUS_no_2_fwd_complex; PI1456PP_no_1_fwd_complex; ALTOX_no_1_fwd_complex; L_LACDm_no_1_fwd_complex; L_LACDm_no_2_fwd_complex; D_LACt_no_1_fwd_complex; D_LACt_no_1_rvs_complex; L_LACt_no_1_fwd_complex; L_LACt_no_1_rvs_complex; H2Stm_no_1_fwd_complex; H2Stm_no_1_rvs_complex.
Boundary reactions, cytoplasm, leaves the system: METtm_no_1_fwd_complex; METtm_no_1_rvs_complex; TRPtm_no_1_fwd_complex; TYRtm_no_1_fwd_complex; CYStm_no_1_fwd_complex; CYStm_no_1_rvs_complex; NADtm_no_1_fwd_complex; NADtm_no_1_rvs_complex; NADtm_no_2_fwd_complex; NADtm_no_2_rvs_complex; MALSUCCtm_no_1_fwd_complex; MALSUCCtm_no_1_rvs_complex; MALSUCCtm_no_2_fwd_complex; MALSUCCtm_no_2_rvs_complex; AKGMALtm_no_1_fwd_complex; THRtm_no_1_fwd_complex; 2HETHPPtm_no_1_fwd_complex; 2HETHPPtm_no_1_rvs_complex; SERtm_no_1_fwd_complex; FA183COAabcp_no_1_fwd_complex; FA183COAabcp_no_2_fwd_complex; FA240COAabcp_no_1_fwd_complex; FA240COAabcp_no_2_fwd_complex; FA260COAabcp_no_1_fwd_complex; FA260COAabcp_no_2_fwd_complex; ODCALOR_no_1_fwd_complex; ODCALOR_no_1_rvs_complex; 34HPPOR_no_1_fwd_complex; FLDO_no_1_fwd_complex; FLDO_no_2_fwd_complex; FTHFCLm_no_1_fwd_complex; FUMAC_no_1_fwd_complex; NTP3_no_1_fwd_complex; P5CDm_no_1_fwd_complex; PROtm_no_1_fwd_complex; PROtm_no_1_rvs_complex; RNA_no_1_fwd_complex; RNA_no_2_fwd_complex; RNA_no_3_fwd_complex; RNA_no_4_fwd_complex; RNA_no_5_fwd_complex; RNA_no_6_fwd_complex; RNA_no_7_fwd_complex; RNA_no_8_fwd_complex; RNA_no_9_fwd_complex; RNA_no_10_fwd_complex; RNA_no_11_fwd_complex; RNA_no_12_fwd_complex; DNA_no_1_fwd_complex; DNA_no_2_fwd_complex; DNA_no_3_fwd_complex; DNA_no_4_fwd_complex; PItv_no_1_fwd_complex; PItv_no_1_rvs_complex; ACACT9p_no_1_fwd_complex; ACACT9p_no_2_fwd_complex; ACACT9p_no_3_fwd_complex; ACOAO9p_no_1_fwd_complex; CERS124_no_1_fwd_complex; CERS124_no_2_fwd_complex; CERS126_no_1_fwd_complex; CERS126_no_2_fwd_complex; CERS224_no_1_fwd_complex; CERS224_no_2_fwd_complex; CERS226_no_1_fwd_complex; CERS226_no_2_fwd_complex; FA182COAabcp_no_1_fwd_complex; FA182COAabcp_no_2_fwd_complex; LGTHL_no_1_fwd_complex; PDE1_no_1_fwd_complex; PDE1_no_2_fwd_complex; PDE4_no_1_fwd_complex; TREHe_no_1_fwd_complex; PSERDv_PP_no_1_fwd_complex; CDPDGPm_PP_no_1_fwd_complex; CDPDGPm_PP_no_1_rvs_complex; 13BGH_no_1_fwd_complex; 13BGH_no_2_fwd_complex; 13BGH_no_3_fwd_complex; 13BGH_no_4_fwd_complex; 13GS_no_1_fwd_complex; 13GS_no_2_fwd_complex; 13GS_no_3_fwd_complex; 13GS_no_4_fwd_complex; 13GS_no_5_fwd_complex; 13GS_no_6_fwd_complex; 3DSPHR_no_1_fwd_complex; 3HAO_no_1_fwd_complex; AATA_no_1_fwd_complex; AATA_no_1_rvs_complex; ABTA_no_1_fwd_complex; ABTA_no_2_fwd_complex; ABUTDm_no_1_fwd_complex; ABUTDm_no_2_fwd_complex; ABUTDm_no_3_fwd_complex; ABUTDm_no_4_fwd_complex; ACACT1_no_1_fwd_complex; ACACT4p_no_1_fwd_complex; ACACT4p_no_2_fwd_complex; ACACT4p_no_3_fwd_complex; ACACT5p_no_1_fwd_complex; ACACT5p_no_2_fwd_complex; ACACT5p_no_3_fwd_complex; ACACT6p_no_1_fwd_complex; ACACT6p_no_2_fwd_complex; ACACT6p_no_3_fwd_complex; ACACT7p_no_1_fwd_complex; ACACT7p_no_2_fwd_complex; ACACT7p_no_3_fwd_complex; ACACT8p_no_1_fwd_complex; ACACT8p_no_2_fwd_complex; ACACT8p_no_3_fwd_complex; ACCOACr_no_1_fwd_complex; ACCOACr_no_1_rvs_complex; ACGAM6PS_no_1_fwd_complex; ACGAM6PS_no_1_rvs_complex; ACGAMPM_no_1_fwd_complex; ACGAMPM_no_1_rvs_complex; ACGKm_no_1_fwd_complex; ACGSm_no_1_fwd_complex; ACGSm_no_2_fwd_complex; ACLSm_no_1_fwd_complex; ACOAO4p_no_1_fwd_complex; ACOAO5p_no_1_fwd_complex; ACOAO6p_no_1_fwd_complex; ACOAO7p_no_1_fwd_complex; ACOAO8p_no_1_fwd_complex; ACOATA_no_1_fwd_complex; ACOATA_no_1_rvs_complex; ACOATAm_no_1_fwd_complex; ACOATAm_no_1_rvs_complex; ACOATAm_no_2_fwd_complex; ACOATAm_no_2_rvs_complex; ACOATAm_no_3_fwd_complex; ACOATAm_no_3_rvs_complex; ACOATAm_no_4_fwd_complex; ACOATAm_no_4_rvs_complex; ACOATAm_no_5_fwd_complex; ACOATAm_no_5_rvs_complex; ACOATAm_no_6_fwd_complex; ACOATAm_no_6_rvs_complex; ACONT_no_1_fwd_complex; ACONT_no_1_rvs_complex; ACONTm_no_1_fwd_complex; ACONTm_no_1_rvs_complex; ACONTm_no_2_fwd_complex; ACONTm_no_2_rvs_complex; ACOTAim_no_1_fwd_complex; ACS_no_1_fwd_complex; ACS_no_2_fwd_complex.
Boundary reactions, cytoplasm, leaves the system: ADCL_no_1_fwd_complex; ADCS_no_1_fwd_complex; ADK1m_no_1_fwd_complex; ADK1m_no_1_rvs_complex; ADMDC_no_1_fwd_complex; ADNCYC_no_1_fwd_complex; ADNCYC_no_2_fwd_complex; ADNK1_no_1_fwd_complex; ADPT_no_1_fwd_complex; ADSK_no_1_fwd_complex; ADSL1r_no_1_fwd_complex; ADSL1r_no_1_rvs_complex; ADSL2r_no_1_fwd_complex; ADSL2r_no_1_rvs_complex; ADSS_no_1_fwd_complex; AGAT_PP_no_1_fwd_complex; AGAT_PP_no_2_fwd_complex; AGPRim_no_1_fwd_complex; AHCi_no_1_fwd_complex; AICART_no_1_fwd_complex; AICART_no_1_rvs_complex; AIRCr_no_1_fwd_complex; AIRCr_no_1_rvs_complex; AKGDbm_no_1_fwd_complex; AKGDbm_no_2_fwd_complex; AKGDbm_no_3_fwd_complex; AKP1_no_1_fwd_complex; ALASm_no_1_fwd_complex; ALATA_L_no_1_fwd_complex; ALATA_L_no_1_rvs_complex; ALATRS_no_1_fwd_complex; ALCD19y_no_1_fwd_complex; ALCD19y_no_2_fwd_complex; ALCD2x_no_1_fwd_complex; ALCD2x_no_1_rvs_complex; ALCD2x_no_2_fwd_complex; ALCD2x_no_2_rvs_complex; ALCD2x_no_3_fwd_complex; ALCD2x_no_3_rvs_complex; ALDD19x_no_1_fwd_complex; ALDD2xm_no_1_fwd_complex; ALDD2xm_no_2_fwd_complex; ALDD2xm_no_3_fwd_complex; ALDD2xm_no_4_fwd_complex; ALLTAHr_no_1_fwd_complex; ALLTAHr_no_1_rvs_complex; ALLTNr_no_1_fwd_complex; ALLTNr_no_1_rvs_complex; ALLTNti_no_1_fwd_complex; ALLTNti_no_2_fwd_complex; ALLTNti_no_3_fwd_complex; ALPHNH_no_1_fwd_complex; AMETtm_no_1_fwd_complex; AMETtm_no_1_rvs_complex; AMID3_no_1_fwd_complex; AMPDA_no_1_fwd_complex; ANPRT_no_1_fwd_complex; ANS_no_1_fwd_complex; ANS_no_2_fwd_complex; ANS_no_3_fwd_complex; AP4AHr_no_1_fwd_complex; AP4AHr_no_1_rvs_complex; ARGN_no_1_fwd_complex; ARGN_no_2_fwd_complex; ARGSL_no_1_fwd_complex; ARGSL_no_1_rvs_complex; ARGSSr_no_1_fwd_complex; ARGSSr_no_1_rvs_complex; ARGTRS_no_1_fwd_complex; ARGTRSm_no_1_fwd_complex; ASADi_no_1_fwd_complex; ASNN_no_1_fwd_complex; ASNN_no_2_fwd_complex; ASNS1_no_1_fwd_complex; ASNS1_no_2_fwd_complex; ASNTRS_no_1_fwd_complex; ASNTRSm_no_1_fwd_complex; ASPCT_no_1_fwd_complex; ASPKi_no_1_fwd_complex; ASPTA_no_1_fwd_complex; ASPTA_no_1_rvs_complex; ASPTAm_no_1_fwd_complex; ASPTAm_no_1_rvs_complex; ASPTAp_no_1_fwd_complex; ASPTAp_no_1_rvs_complex; ASPTRS_no_1_fwd_complex; ASPTRSm_no_1_fwd_complex; ATP2tp_H_no_1_fwd_complex; ATP2tp_H_no_2_fwd_complex; ATPATF1_no_1_fwd_complex; ATPPRT_no_1_fwd_complex; ATPS3m_no_1_fwd_complex; ATPS3v_no_1_fwd_complex; ATPtp_H_no_1_fwd_complex; ATPtp_H_no_2_fwd_complex; BACCL_no_1_fwd_complex; BPNT_no_1_fwd_complex; BTSr_no_1_fwd_complex; BTSr_no_1_rvs_complex; C14STR_no_1_fwd_complex; C14STR_no_2_fwd_complex; C22STDS_no_1_fwd_complex; C22STDS_no_2_fwd_complex; C24STRer_no_1_fwd_complex; C24STRer_no_2_fwd_complex; C3STDH1_no_1_fwd_complex; C3STKR1_no_1_fwd_complex; C4STMO1_no_1_fwd_complex; C5STDS_no_1_fwd_complex; C8STI_no_1_fwd_complex; CATp_no_1_fwd_complex; CBPS_no_1_fwd_complex; CBPS_no_2_fwd_complex; CHLPCTD_no_1_fwd_complex; CHOLK_no_1_fwd_complex; CHORM_no_1_fwd_complex; CHORM_no_2_fwd_complex; CHORS_no_1_fwd_complex; CHRPL_no_1_fwd_complex; CHRPL_no_2_fwd_complex; CHTNS_no_1_fwd_complex; CHTNS_no_2_fwd_complex; CHTNS_no_3_fwd_complex; CITtam_no_1_fwd_complex; CITtam_no_1_rvs_complex; CITtam_no_2_fwd_complex; CITtam_no_2_rvs_complex; CITtam_no_3_fwd_complex; CITtam_no_3_rvs_complex; CITtcm_no_1_fwd_complex; CITtcm_no_1_rvs_complex; CITtcm_no_2_fwd_complex; CITtcm_no_2_rvs_complex; CLPNSm_PP_no_1_fwd_complex; CPPPGO_no_1_fwd_complex; CRNCARtm_no_1_fwd_complex; CSm_no_1_fwd_complex; CSNATm_no_1_fwd_complex; CSNATm_no_1_rvs_complex; CSNATm_no_2_fwd_complex; CSNATm_no_2_rvs_complex; CSNATp_no_1_fwd_complex; CSNATp_no_1_rvs_complex; CSNATr_no_1_fwd_complex; CSNATr_no_1_rvs_complex; CSNATr_no_2_fwd_complex; CSNATr_no_2_rvs_complex; CSND_no_1_fwd_complex; CSp_no_1_fwd_complex; CTPS1_no_1_fwd_complex.
Boundary reactions, cytoplasm, leaves the system: CYSS_no_1_fwd_complex; CYSTGL_no_1_fwd_complex; CYSTL_no_1_fwd_complex; CYSTRS_no_1_fwd_complex; CYSTS_no_1_fwd_complex; CYTD_no_1_fwd_complex; CYTDK2_no_1_fwd_complex; CYTK1_no_1_fwd_complex; CYTK1_no_1_rvs_complex; CYTK2_no_1_fwd_complex; CYTK2_no_1_rvs_complex; DADK_no_1_fwd_complex; DADK_no_1_rvs_complex; DAGCPT_PP_no_1_fwd_complex; DAGPYP_PP_no_1_fwd_complex; DAGPYP_PP_no_2_fwd_complex; DAGPYP_PP_no_3_fwd_complex; DAGPYPer_PP_no_1_fwd_complex; DAGPYPer_PP_no_2_fwd_complex; DB4PS_no_1_fwd_complex; DCMPDA_no_1_fwd_complex; DCMPDA_no_1_rvs_complex; DDPA_no_1_fwd_complex; DDPA_no_2_fwd_complex; DDPA_no_3_fwd_complex; DGK1_no_1_fwd_complex; DGK1_no_1_rvs_complex; DHAD1m_no_1_fwd_complex; DHAD2m_no_1_fwd_complex; DHAK_no_1_fwd_complex; DHFRi_no_1_fwd_complex; DHFS_no_1_fwd_complex; DHFS_no_2_fwd_complex; DHNPAm_no_1_fwd_complex; DHORTS_no_1_fwd_complex; DHORTS_no_1_rvs_complex; DHORTS_no_2_fwd_complex; DHORTS_no_2_rvs_complex; DHQS_no_1_fwd_complex; DHQTi_no_1_fwd_complex; DIPS_no_1_fwd_complex; D_LACDm_no_1_fwd_complex; D_LACDm_no_2_fwd_complex; D_LACDm_no_3_fwd_complex; D_LACt2_no_1_fwd_complex; DMATT_no_1_fwd_complex; DMATT_no_2_fwd_complex; DOLPMTcer_no_1_fwd_complex; DPCOAK_no_1_fwd_complex; DPMVD_no_1_fwd_complex; DPR_no_1_fwd_complex; DTMPK_no_1_fwd_complex; DTMPK_no_1_rvs_complex; DURIPP_no_1_fwd_complex; DURIPP_no_1_rvs_complex; DUTPDP_no_1_fwd_complex; DUTPDP_no_2_fwd_complex; ECOAH11p_no_1_fwd_complex; ECOAH11p_no_1_rvs_complex; ECOAH11p_no_2_fwd_complex; ECOAH11p_no_2_rvs_complex; ECOAH4p_no_1_fwd_complex; ECOAH4p_no_1_rvs_complex; ECOAH4p_no_2_fwd_complex; ECOAH4p_no_2_rvs_complex; ECOAH5p_no_1_fwd_complex; ECOAH5p_no_1_rvs_complex; ECOAH5p_no_2_fwd_complex; ECOAH5p_no_2_rvs_complex; ECOAH6p_no_1_fwd_complex; ECOAH6p_no_1_rvs_complex; ECOAH6p_no_2_fwd_complex; ECOAH6p_no_2_rvs_complex; ECOAH7p_no_1_fwd_complex; ECOAH7p_no_1_rvs_complex; ECOAH7p_no_2_fwd_complex; ECOAH7p_no_2_rvs_complex; ECOAH8p_no_1_fwd_complex; ECOAH8p_no_1_rvs_complex; ECOAH8p_no_2_fwd_complex; ECOAH8p_no_2_rvs_complex; EHGLAT_no_1_fwd_complex; EHGLAT_no_2_fwd_complex; ENO_no_1_fwd_complex; ENO_no_1_rvs_complex; ETHAK_no_1_fwd_complex; ETHAPT_PP_no_1_fwd_complex; ETHAPT_PP_no_1_rvs_complex; FA120ACPH_no_1_fwd_complex; FA120ACPH_no_1_rvs_complex; FA140ACPH_no_1_fwd_complex; FA140ACPH_no_1_rvs_complex; FA140COAabcp_no_1_fwd_complex; FA140COAabcp_no_2_fwd_complex; FA160ACPH_no_1_fwd_complex; FA160ACPH_no_1_rvs_complex; FA160COAabcp_no_1_fwd_complex; FA160COAabcp_no_2_fwd_complex; FA180ACPH_no_1_fwd_complex; FA180ACPH_no_1_rvs_complex; FA180COAabcp_no_1_fwd_complex; FA180COAabcp_no_2_fwd_complex; FA181COAabcp_no_1_fwd_complex; FA181COAabcp_no_2_fwd_complex; FACOAL160_no_1_fwd_complex; FACOAL160_no_2_fwd_complex; FACOAL160_no_3_fwd_complex; FACOAL181_no_1_fwd_complex; FACOAL181_no_2_fwd_complex; FACOAL181_no_3_fwd_complex; FACOAL182_no_1_fwd_complex; FACOAL182_no_2_fwd_complex; FACOAL182_no_3_fwd_complex; FADFMNtm_no_1_fwd_complex; FBA_no_1_fwd_complex; FBA_no_1_rvs_complex; FBA_no_2_fwd_complex; FBA_no_2_rvs_complex; FBP_no_1_fwd_complex; FBP26_no_1_fwd_complex; FBP26_no_2_fwd_complex; FCLTm_no_1_fwd_complex; FDH_no_1_fwd_complex; FDH_no_2_fwd_complex; FE2t_no_1_fwd_complex; FE2t_no_2_fwd_complex; FKYNH_no_1_fwd_complex; FMETTRSm_no_1_fwd_complex; FMNAT_no_1_fwd_complex; FRTT_no_1_fwd_complex; FTHFCL_no_1_fwd_complex; FTHFLi_no_1_fwd_complex; FUM_no_1_fwd_complex; FUM_no_1_rvs_complex; FUMm_no_1_fwd_complex; FUMm_no_1_rvs_complex; G3PD1ir_no_1_fwd_complex; G3PD1irm_no_1_fwd_complex; G3PDm_no_1_fwd_complex; G3PT_no_1_fwd_complex; G5SD_no_1_fwd_complex; G6PDH2_no_1_fwd_complex; GALU_no_1_fwd_complex; GALU_no_1_rvs_complex; GAPD_no_1_fwd_complex; GAPD_no_1_rvs_complex; GARFTi_no_1_fwd_complex; GAT2_PP_no_1_fwd_complex; GAT2_PP_no_2_fwd_complex; GCCam_no_1_fwd_complex.
Boundary reactions, cytoplasm, leaves the system: GCCam_no_1_rvs_complex; GCCam_no_2_fwd_complex; GCCam_no_2_rvs_complex; GCCam_no_3_fwd_complex; GCCam_no_3_rvs_complex; GCCam_no_4_fwd_complex; GCCam_no_4_rvs_complex; GCCbim_no_1_fwd_complex; GCCbim_no_2_fwd_complex; GCCbim_no_3_fwd_complex; GCCbim_no_4_fwd_complex; GCCcm_no_1_fwd_complex; GCCcm_no_1_rvs_complex; GCCcm_no_2_fwd_complex; GCCcm_no_2_rvs_complex; GCCcm_no_3_fwd_complex; GCCcm_no_3_rvs_complex; GCCcm_no_4_fwd_complex; GCCcm_no_4_rvs_complex; GF6PTA_no_1_fwd_complex; GHMT2r_no_1_fwd_complex; GHMT2r_no_1_rvs_complex; GHMT2rm_no_1_fwd_complex; GHMT2rm_no_1_rvs_complex; GK1_no_1_fwd_complex; GK1_no_1_rvs_complex; GLCGSD_no_1_fwd_complex; GLCGSD_no_2_fwd_complex; GLCP_no_1_fwd_complex; GLCS2_no_1_fwd_complex; GLCS2_no_2_fwd_complex; GLNS_no_1_fwd_complex; GLNTRS_no_1_fwd_complex; GLPT_no_1_fwd_complex; GLU5K_no_1_fwd_complex; GLUCYS_no_1_fwd_complex; GLUDC_no_1_fwd_complex; GLUDC_no_2_fwd_complex; GLUDxi_no_1_fwd_complex; GLUDyi_no_1_fwd_complex; GLUPRT_no_1_fwd_complex; GLUSx_no_1_fwd_complex; GLUTRS_no_1_fwd_complex; GLUTRSm_no_1_fwd_complex; GLYCt_no_1_fwd_complex; GLYCt_no_1_rvs_complex; GLYCt_no_2_fwd_complex; GLYCt_no_2_rvs_complex; GLYCt_no_3_fwd_complex; GLYCt_no_3_rvs_complex; GLYK_no_1_fwd_complex; GLYOX_no_1_fwd_complex; GLYTRS_no_1_fwd_complex; GMPS2_no_1_fwd_complex; GND_no_1_fwd_complex; GPDDA1_no_1_fwd_complex; GPDDA1_no_2_fwd_complex; GRTT_no_1_fwd_complex; GRTT_no_2_fwd_complex; GTHO_no_1_fwd_complex; GTHO_no_2_fwd_complex; GTHO_no_3_fwd_complex; GTHOm_no_1_fwd_complex; GTHOm_no_2_fwd_complex; GTHPm_no_1_fwd_complex; GTHPm_no_2_fwd_complex; GTHS_no_1_fwd_complex; GTPCII_no_1_fwd_complex; GTPH1_no_1_fwd_complex; GTPH1_no_2_fwd_complex; GUAD_no_1_fwd_complex; GUAPRT_no_1_fwd_complex; H2Ot_no_1_fwd_complex; H2Ot_no_1_rvs_complex; HACD10p_no_1_fwd_complex; HACD10p_no_1_rvs_complex; HACD10p_no_2_fwd_complex; HACD10p_no_2_rvs_complex; HACD10p_no_3_fwd_complex; HACD10p_no_3_rvs_complex; HACD4p_no_1_fwd_complex; HACD4p_no_1_rvs_complex; HACD4p_no_2_fwd_complex; HACD4p_no_2_rvs_complex; HACD4p_no_3_fwd_complex; HACD4p_no_3_rvs_complex; HACD5p_no_1_fwd_complex; HACD5p_no_1_rvs_complex; HACD5p_no_2_fwd_complex; HACD5p_no_2_rvs_complex; HACD5p_no_3_fwd_complex; HACD5p_no_3_rvs_complex; HACD6p_no_1_fwd_complex; HACD6p_no_1_rvs_complex; HACD6p_no_2_fwd_complex; HACD6p_no_2_rvs_complex; HACD6p_no_3_fwd_complex; HACD6p_no_3_rvs_complex; HACD7p_no_1_fwd_complex; HACD7p_no_1_rvs_complex; HACD7p_no_2_fwd_complex; HACD7p_no_2_rvs_complex; HACD7p_no_3_fwd_complex; HACD7p_no_3_rvs_complex; HACD8p_no_1_fwd_complex; HACD8p_no_1_rvs_complex; HACD8p_no_2_fwd_complex; HACD8p_no_2_rvs_complex; HACD8p_no_3_fwd_complex; HACD8p_no_3_rvs_complex; HACNHm_no_1_fwd_complex; HACNHm_no_1_rvs_complex; HCITSm_no_1_fwd_complex; HCITSm_no_2_fwd_complex; HCYSMT_no_1_fwd_complex; HCYSMT_no_2_fwd_complex; HETZK_no_1_fwd_complex; HETZK_no_2_fwd_complex; HEX1_no_1_fwd_complex; HEX1_no_2_fwd_complex; HEX1_no_3_fwd_complex; HEX1_no_4_fwd_complex; HEX4_no_1_fwd_complex; HEX4_no_2_fwd_complex; HEX4_no_3_fwd_complex; HEX4_no_4_fwd_complex; HEX7_no_1_fwd_complex; HEX7_no_2_fwd_complex; HEX7_no_3_fwd_complex; HEX7_no_4_fwd_complex; HISTP_no_1_fwd_complex; HISTRS_no_1_fwd_complex; HISTRSm_no_1_fwd_complex; HKYNH_no_1_fwd_complex; HMBS_no_1_fwd_complex; HMGCOAR_no_1_fwd_complex; HMGCOAR_no_1_rvs_complex; HMGCOAS_no_1_fwd_complex; HMGCOAS_no_1_rvs_complex; HPPKm_no_1_fwd_complex; HPROa_no_1_fwd_complex; HSDxi_no_1_fwd_complex; HSDyi_no_1_fwd_complex; HSERTA_no_1_fwd_complex; HSK_no_1_fwd_complex; HSTPT_no_1_fwd_complex; HXPRT_no_1_fwd_complex; HXPRT_no_2_fwd_complex; ICDHy_no_1_fwd_complex; ICL_no_1_fwd_complex.
Boundary reactions, cytoplasm, leaves the system: GLYCLTDy_no_1_fwd_complex; GLYCLTDy_no_1_rvs_complex; IG3PS_no_1_fwd_complex; IGPDH_no_1_fwd_complex; IGPS_no_1_fwd_complex; ILETA_no_1_fwd_complex; ILETA_no_1_rvs_complex; ILETRS_no_1_fwd_complex; ILETRSm_no_1_fwd_complex; IMPC_no_1_fwd_complex; IMPC_no_1_rvs_complex; IPDDI_no_1_fwd_complex; IPDDI_no_1_rvs_complex; IPMD_no_1_fwd_complex; IPPMIa_no_1_fwd_complex; IPPMIa_no_1_rvs_complex; IPPMIb_no_1_fwd_complex; IPPMIb_no_1_rvs_complex; IPPS_no_1_fwd_complex; KARA1im_no_1_fwd_complex; KYN_no_1_fwd_complex; KYN3OX_no_1_fwd_complex; LEUTA_no_1_fwd_complex; LEUTA_no_1_rvs_complex; LEUTRS_no_1_fwd_complex; LEUTRSm_no_1_fwd_complex; LNS14DM_no_1_fwd_complex; LNS14DM_no_2_fwd_complex; LNS14DM_no_3_fwd_complex; LNSTLS_no_1_fwd_complex; LYSTRS_no_1_fwd_complex; LYSTRSm_no_1_fwd_complex; MALS_no_1_fwd_complex; MALS_no_2_fwd_complex; MALSp_no_1_fwd_complex; MALtm_no_1_fwd_complex; MALtm_no_2_fwd_complex; MAN1PT_no_1_fwd_complex; MAN1PT_no_2_fwd_complex; MAN6PI_no_1_fwd_complex; MAN6PI_no_1_rvs_complex; MCITDm_no_1_fwd_complex; MCITDm_no_1_rvs_complex; MCOATA_no_1_fwd_complex; MCOATA_no_1_rvs_complex; MCOATAm_no_1_fwd_complex; MCOATAm_no_1_rvs_complex; MCOATAm_no_2_fwd_complex; MCOATAm_no_2_rvs_complex; MCOATAm_no_3_fwd_complex; MCOATAm_no_3_rvs_complex; MCOATAm_no_4_fwd_complex; MCOATAm_no_4_rvs_complex; MCOATAm_no_5_fwd_complex; MCOATAm_no_5_rvs_complex; MCOATAm_no_6_fwd_complex; MCOATAm_no_6_rvs_complex; MDH_no_1_fwd_complex; MDH_no_1_rvs_complex; MDHm_no_1_fwd_complex; MDHm_no_1_rvs_complex; MDHp_no_1_fwd_complex; MDHp_no_1_rvs_complex; MDRPD_no_1_fwd_complex; ME1m_no_1_fwd_complex; METAT_no_1_fwd_complex; METS_no_1_fwd_complex; METS_no_2_fwd_complex; METTRS_no_1_fwd_complex; METTRSm_no_1_fwd_complex; MEVK1_no_1_fwd_complex; MI1PP_no_1_fwd_complex; MOHMT_no_1_fwd_complex; MTHFD_no_1_fwd_complex; MTHFD_no_1_rvs_complex; MTHFD2i_no_1_fwd_complex; MTHFDm_no_1_fwd_complex; MTHFDm_no_1_rvs_complex; MTHFR3_no_1_fwd_complex; MTHFR3_no_2_fwd_complex; MTRI_no_1_fwd_complex; MTRI_no_1_rvs_complex; NADK_no_1_fwd_complex; NADK_no_2_fwd_complex; NADKm_no_1_fwd_complex; NADKm_no_2_fwd_complex; NADS1_no_1_fwd_complex; NAPRT_no_1_fwd_complex; NAPRTm_no_1_fwd_complex; NDP3_no_1_fwd_complex; NDP3_no_2_fwd_complex; NDPK1_no_1_fwd_complex; NDPK1_no_1_rvs_complex; NDPK1_no_2_fwd_complex; NDPK1_no_2_rvs_complex; NDPK2_no_1_fwd_complex; NDPK2_no_1_rvs_complex; NDPK3_no_1_fwd_complex; NDPK3_no_1_rvs_complex; NDPK4_no_1_fwd_complex; NDPK4_no_1_rvs_complex; NDPK5_no_1_fwd_complex; NDPK5_no_1_rvs_complex; NDPK5_no_2_fwd_complex; NDPK5_no_2_rvs_complex; NDPK6_no_1_fwd_complex; NDPK6_no_1_rvs_complex; NDPK7_no_1_fwd_complex; NDPK7_no_1_rvs_complex; NDPK8_no_1_fwd_complex; NDPK8_no_1_rvs_complex; NH4t_no_1_fwd_complex; NH4t_no_1_rvs_complex; NH4t_no_2_fwd_complex; NH4t_no_2_rvs_complex; NMNAT_no_1_fwd_complex; NMNATm_no_1_fwd_complex; NNAMr_no_1_fwd_complex; NNAMr_no_1_rvs_complex; NNAMrm_no_1_fwd_complex; NNAMrm_no_1_rvs_complex; NNAT_no_1_fwd_complex; NNATm_no_1_fwd_complex; NNDPR_no_1_fwd_complex; NTD4_no_1_fwd_complex; NTRLASE_no_1_fwd_complex; NTRLASE_no_2_fwd_complex; NTRLASE_no_3_fwd_complex; OAAt2m_no_1_fwd_complex; OCBTi_no_1_fwd_complex; OMCDC_no_1_fwd_complex; OMPDC_no_1_fwd_complex; ORNDC_no_1_fwd_complex; ORNt3m_no_1_fwd_complex; ORNt3m_no_2_fwd_complex; ORNTA_no_1_fwd_complex; ORNTACim_no_1_fwd_complex; ORPT_no_1_fwd_complex; ORPT_no_1_rvs_complex; PANTS_no_1_fwd_complex; PAPSR_no_1_fwd_complex; PC_no_1_fwd_complex; PDHcm_no_1_fwd_complex; PDHcm_no_2_fwd_complex; PDHcm_no_3_fwd_complex; PETHCT_no_1_fwd_complex; PETOHM_PP_no_1_fwd_complex; PFK_no_1_fwd_complex; PFK26_no_1_fwd_complex; PFK26_no_2_fwd_complex.